Fatty acid oxidation in Homo sapiens (part 4 of 7)
Subsystem of ecModel (SysBioChalmers/EnzymeConstrained_humanModels), a genome-scale metabolic model of Homo sapiens. It holds 975 reactions and 58 genes.

reaction | equation | compartment | EC | gene rule | PMID
Thioesterification of Sebacoylcoa for Release into Cytosol (No1) | H2O [peroxisome] + Sebacoyl Coenzyme A [peroxisome] + 1.5964e-07 prot_O14734 [extracellular] => CoA [peroxisome] + H+ [peroxisome] + Sebacicacid [peroxisome] | several | - | ACOT8 | -
Formation of 3-Hydroxy-Sebacoyl Coa (arm) | H2O + O2 + Sebacoyl Coenzyme A => pmet_3OHSEBCOAx | peroxisome | - | (EHHADH and ACOX1) or (ECH1 and ACOX1) | -
Formation of 3-Hydroxy-Sebacoyl Coa (No1) | 1.5288e-07 prot_Q08426 [extracellular] + 1.5288e-07 prot_Q15067 [extracellular] + pmet_3OHSEBCOAx [peroxisome] => H2O2 [peroxisome] + 3-Hydroxy-Sebacoyl Coenzyme A [peroxisome] | several | - | EHHADH and ACOX1 | -
Formation of 3-Hydroxy-Sebacoyl Coa (No2) | 12.8601 prot_Q15067 [extracellular] + 12.8601 prot_Q13011 [extracellular] + pmet_3OHSEBCOAx [peroxisome] => H2O2 [peroxisome] + 3-Hydroxy-Sebacoyl Coenzyme A [peroxisome] | several | - | ECH1 and ACOX1 | -
Beta Oxidation of Long Chain Fatty Acid (arm) | 4 CoA + 4 H2O + 4 NAD+ + 4 O2 + palmitoyl-CoA => pmet_FAOXC16080x | peroxisome | - | (ACAA1 and HSD17B4 and ACOX1) or (ACAA1 and EHHADH and ACOX1) | -
Beta Oxidation of Long Chain Fatty Acid (No1) | 3.5613e-06 prot_Q15067 [extracellular] + 3.5613e-06 prot_P09110 [extracellular] + 3.5613e-06 prot_P51659 [extracellular] + pmet_FAOXC16080x [peroxisome] => 4 acetyl-CoA [peroxisome] + 4 H+ [peroxisome] + 4 H2O2 [peroxisome] + 4 NADH [peroxisome] + octanoyl-CoA [peroxisome] | several | - | ACAA1 and HSD17B4 and ACOX1 | -
Fatty Acid Beta Oxidation (C8->C6), Peroxisomal (No1) | CoA [peroxisome] + H2O [peroxisome] + NAD+ [peroxisome] + O2 [peroxisome] + octanoyl-CoA [peroxisome] + 1.5288e-07 prot_Q08426 [extracellular] + 1.5288e-07 prot_Q15067 [extracellular] + 1.5288e-07 prot_P09110 [extracellular] + 1.5288e-07 prot_P51659 [extracellular] => acetyl-CoA [peroxisome] + H+ [peroxisome] + H2O2 [peroxisome] + hexanoyl-CoA [peroxisome] + NADH [peroxisome] | several | - | ACAA1 and EHHADH and HSD17B4 and ACOX1 | -
Fatty Acid Beta Oxidation (C6->C4), Peroxisomal (No1) | CoA [peroxisome] + H2O [peroxisome] + hexanoyl-CoA [peroxisome] + NAD+ [peroxisome] + O2 [peroxisome] + 1.5288e-07 prot_Q08426 [extracellular] + 1.5288e-07 prot_Q15067 [extracellular] + 1.5288e-07 prot_P09110 [extracellular] + 1.5288e-07 prot_P51659 [extracellular] => acetyl-CoA [peroxisome] + butyryl-CoA [peroxisome] + H+ [peroxisome] + H2O2 [peroxisome] + NADH [peroxisome] | several | - | ACAA1 and EHHADH and HSD17B4 and ACOX1 | -
Beta Oxidation of Long Chain Fatty Acid (No2) | 6.1151e-07 prot_Q08426 [extracellular] + 6.1151e-07 prot_Q15067 [extracellular] + 6.1151e-07 prot_P09110 [extracellular] + pmet_FAOXC16080x [peroxisome] => 4 acetyl-CoA [peroxisome] + 4 H+ [peroxisome] + 4 H2O2 [peroxisome] + 4 NADH [peroxisome] + octanoyl-CoA [peroxisome] | several | - | ACAA1 and EHHADH and ACOX1 | -
Fatty Acid Beta Oxidation (C16->C14), Peroxisomal (No1) | CoA [peroxisome] + H2O [peroxisome] + NAD+ [peroxisome] + O2 [peroxisome] + palmitoyl-CoA [peroxisome] + 1.5288e-07 prot_Q08426 [extracellular] + 1.5288e-07 prot_Q15067 [extracellular] + 1.5288e-07 prot_P09110 [extracellular] + 1.5288e-07 prot_P51659 [extracellular] => acetyl-CoA [peroxisome] + H+ [peroxisome] + H2O2 [peroxisome] + myristoyl-CoA [peroxisome] + NADH [peroxisome] | several | - | ACAA1 and EHHADH and HSD17B4 and ACOX1 | -
Fatty Acid Beta Oxidation (C14->C12), Peroxisomal (No1) | CoA [peroxisome] + H2O [peroxisome] + myristoyl-CoA [peroxisome] + NAD+ [peroxisome] + O2 [peroxisome] + 1.5288e-07 prot_Q08426 [extracellular] + 1.5288e-07 prot_Q15067 [extracellular] + 1.5288e-07 prot_P09110 [extracellular] + 1.5288e-07 prot_P51659 [extracellular] => acetyl-CoA [peroxisome] + H+ [peroxisome] + H2O2 [peroxisome] + lauroyl-CoA [peroxisome] + NADH [peroxisome] | several | - | ACAA1 and EHHADH and HSD17B4 and ACOX1 | -
Fatty Acid Beta Oxidation (C12->C10), Peroxisomal (No1) | CoA [peroxisome] + H2O [peroxisome] + lauroyl-CoA [peroxisome] + NAD+ [peroxisome] + O2 [peroxisome] + 1.5288e-07 prot_Q08426 [extracellular] + 1.5288e-07 prot_Q15067 [extracellular] + 1.5288e-07 prot_P09110 [extracellular] + 1.5288e-07 prot_P51659 [extracellular] => acetyl-CoA [peroxisome] + decanoyl-CoA [peroxisome] + H+ [peroxisome] + H2O2 [peroxisome] + NADH [peroxisome] | several | - | ACAA1 and EHHADH and HSD17B4 and ACOX1 | -
Fatty Acid Beta Oxidation (C10->C8), Peroxisomal (No1) | CoA [peroxisome] + decanoyl-CoA [peroxisome] + H2O [peroxisome] + NAD+ [peroxisome] + O2 [peroxisome] + 1.5288e-07 prot_Q08426 [extracellular] + 1.5288e-07 prot_Q15067 [extracellular] + 1.5288e-07 prot_P09110 [extracellular] + 1.5288e-07 prot_P51659 [extracellular] => acetyl-CoA [peroxisome] + H+ [peroxisome] + H2O2 [peroxisome] + NADH [peroxisome] + octanoyl-CoA [peroxisome] | several | - | ACAA1 and EHHADH and HSD17B4 and ACOX1 | -
Carnitine Dimethyl Nonanoyl Transferase, Revsible, Peroxisomal (reversible) (No2) | 7.215e-06 prot_P43155 [extracellular] + pmet_CSNAT2x_REV [peroxisome] => L-carnitine [peroxisome] + 4,8 Dimethylnonanoyl Coenzyme A [peroxisome] | several | - | CRAT | -
Carnitine Dimethyl Nonanoyl Transferase, Revsible, Peroxisomal (No2) | 7.215e-06 prot_P43155 [extracellular] + pmet_CSNAT2x [peroxisome] => CoA [peroxisome] + 4,8-dimethylnonanoylcarnitine [peroxisome] | several | - | CRAT | -
Thioesterification of Succinyl Coenzyme A for Release into Cytosol (arm) | H2O + succinyl-CoA => pmet_SUCCOAPET | peroxisome | - | ACOT8 or ACOT4 | -
Thioesterification of Succinyl Coenzyme A for Release into Cytosol (No1) | 1.462e-06 prot_O14734 [extracellular] + pmet_SUCCOAPET [peroxisome] => CoA [peroxisome] + H+ [peroxisome] + succinate [peroxisome] | several | - | ACOT8 | -
Thioesterification of Succinyl Coenzyme A for Release into Cytosol (No2) | 8.4175e-07 prot_Q8N9L9 [extracellular] + pmet_SUCCOAPET [peroxisome] => CoA [peroxisome] + H+ [peroxisome] + succinate [peroxisome] | several | - | ACOT4 | -
Formation of 3-Hydroxy-Adipoyl Coa (arm) | H2O + O2 + Adipoyl Coenzyme A => pmet_3HADICOAx | peroxisome | - | (EHHADH and ACOX1) or (ECH1 and ACOX1) | -
Formation of 3-Hydroxy-Adipoyl Coa (No1) | 1.5288e-07 prot_Q08426 [extracellular] + 1.5288e-07 prot_Q15067 [extracellular] + pmet_3HADICOAx [peroxisome] => H2O2 [peroxisome] + 3-Hydroxy-Adipoyl Coenzyme A [peroxisome] | several | - | EHHADH and ACOX1 | -
Formation of 3-Hydroxy-Adipoyl Coa (No2) | 12.8601 prot_Q15067 [extracellular] + 12.8601 prot_Q13011 [extracellular] + pmet_3HADICOAx [peroxisome] => H2O2 [peroxisome] + 3-Hydroxy-Adipoyl Coenzyme A [peroxisome] | several | - | ECH1 and ACOX1 | -
Production of Hexadecanedioylcarnitine (reversible) (No2) | 0.0057438 prot_Q92523 [extracellular] + pmet_C16DCc_REV [cytosol] => L-carnitine [cytosol] + Hexadecanedioyl Coenzyme A [cytosol] | several | - | CPT1B | -
Production of Hexadecanedioylcarnitine (No2) | 0.0057438 prot_Q92523 [extracellular] + pmet_C16DCc [cytosol] => CoA [cytosol] + Hexadecanedioic Acid Mono-L-Carnitine Ester [cytosol] | several | - | CPT1B | -
Production of 3-Hydroxy Hexadecadienoyl Carnitine (reversible) (No2) | 0.0057438 prot_Q92523 [extracellular] + pmet_C162OHc_REV [cytosol] => L-carnitine [cytosol] + 3-Hydroxy Trans7,10-Hexadecadienoyl Coenzyme A [cytosol] | several | - | CPT1B | -
Production of 3-Hydroxy Hexadecadienoyl Carnitine (No2) | 0.0057438 prot_Q92523 [extracellular] + pmet_C162OHc [cytosol] => CoA [cytosol] + 3-Hydroxy Trans7,10-Hexadecadienoyl Carnitine [cytosol] | several | - | CPT1B | -
Production of 3-Hydroxyhexadecenoylcarnitine (reversible) (No2) | 0.0057438 prot_Q92523 [extracellular] + pmet_C161OHc_REV [cytosol] => L-carnitine [cytosol] + 3-Hydroxyhexadecenoyl Coenzyme A [cytosol] | several | - | CPT1B | -
Production of 3-Hydroxyhexadecenoylcarnitine (No2) | 0.0057438 prot_Q92523 [extracellular] + pmet_C161OHc [cytosol] => CoA [cytosol] + 3-Hydroxyhexadecenoylcarnitine [cytosol] | several | - | CPT1B | -
Production of 3-Hydroxytetradecanoylcarnitine (reversible) (No2) | 0.0057438 prot_Q92523 [extracellular] + pmet_C14OHc_REV [cytosol] => L-carnitine [cytosol] + (S)-3-hydroxytetradecanoyl-CoA [cytosol] | several | - | CPT1B | -
Production of 3-Hydroxytetradecanoylcarnitine (No2) | 0.0057438 prot_Q92523 [extracellular] + pmet_C14OHc [cytosol] => CoA [cytosol] + 3-Hydroxy-Tetradecanoyl Carnitine [cytosol] | several | - | CPT1B | -
Production of 3-Hydroxytetradeca Dienoyl Carnitine (reversible) (No2) | 0.0057438 prot_Q92523 [extracellular] + pmet_C142OHc_REV [cytosol] => L-carnitine [cytosol] + 3-Hydroxy Trans5,8Tetradecadienoyl Coenzyme A [cytosol] | several | - | CPT1B | -
Production of 3-Hydroxytetradeca Dienoyl Carnitine (No2) | 0.0057438 prot_Q92523 [extracellular] + pmet_C142OHc [cytosol] => CoA [cytosol] + 3-Hydroxy Trans5,8Tetradecadienoyl Carnitine [cytosol] | several | - | CPT1B | -
Sink for Tetradecadienoyl Coenzyme A | Tetradecadienoyl Coenzyme A [cytosol] => Tetradecadienoyl Coenzyme A [boundary] | several | - | - | - Closed in the default model.
Production of Tetradecadienoylcarnitine (reversible) (No2) | 0.0057438 prot_Q92523 [extracellular] + pmet_C142CPT1_REV [cytosol] => L-carnitine [cytosol] + Tetradecadienoyl Coenzyme A [cytosol] | several | - | CPT1B | -
Production of Tetradecadienoylcarnitine (No2) | 0.0057438 prot_Q92523 [extracellular] + pmet_C142CPT1 [cytosol] => CoA [cytosol] + Tetradecadienoyl Carnitine [cytosol] | several | - | CPT1B | -
Production of 3-Hydroxytetradecenoyl Carnitine (reversible) (No2) | 0.0057438 prot_Q92523 [extracellular] + pmet_C141OHc_REV [cytosol] => L-carnitine [cytosol] + 3-Hydroxy Tetradecenoyl-7 Coenzyme A [cytosol] | several | - | CPT1B | -
Production of 3-Hydroxytetradecenoyl Carnitine (No2) | 0.0057438 prot_Q92523 [extracellular] + pmet_C141OHc [cytosol] => CoA [cytosol] + 3-Hydroxy Tetradecenoyl-7-Carnitine [cytosol] | several | - | CPT1B | -
Production of Myristoylcarnitine (reversible) (No2) | 0.0057438 prot_Q92523 [extracellular] + pmet_C140CPT1_REV [cytosol] => L-carnitine [cytosol] + myristoyl-CoA [cytosol] | several | - | CPT1B | -
Production of Myristoylcarnitine (No2) | 0.0057438 prot_Q92523 [extracellular] + pmet_C140CPT1 [cytosol] => CoA [cytosol] + tetradecenoylcarnitine(5) [cytosol] | several | - | CPT1B | -
Production of 3-Ohdodecanoylcarnitinec (reversible) (No2) | 0.0057438 prot_Q92523 [extracellular] + pmet_C12OHc_REV [cytosol] => L-carnitine [cytosol] + (S)-3-hydroxydodecanoyl-CoA [cytosol] | several | - | CPT1B | -
Production of 3-Ohdodecanoylcarnitinec (No2) | 0.0057438 prot_Q92523 [extracellular] + pmet_C12OHc [cytosol] => CoA [cytosol] + 3-Hydroxydodecanoylcarnitine [cytosol] | several | - | CPT1B | -
Production of Dodecanoylcarnitine (reversible) (No2) | 0.0057438 prot_Q92523 [extracellular] + pmet_C120CPT1_REV [cytosol] => lauroyl-CoA [cytosol] + L-carnitine [cytosol] | several | - | CPT1B | -
Production of Dodecanoylcarnitine (No2) | 0.0057438 prot_Q92523 [extracellular] + pmet_C120CPT1 [cytosol] => CoA [cytosol] + Lauroyl Carnitine [cytosol] | several | - | CPT1B | -
Production of 3-Ohdecanoylcarnitinec (reversible) (No2) | 0.0057438 prot_Q92523 [extracellular] + pmet_C10OHc_REV [cytosol] => L-carnitine [cytosol] + (S)-hydroxydecanoyl-CoA [cytosol] | several | - | CPT1B | -
Production of 3-Ohdecanoylcarnitinec (No2) | 0.0057438 prot_Q92523 [extracellular] + pmet_C10OHc [cytosol] => CoA [cytosol] + 3-Hydroxydecanoylcarnitine [cytosol] | several | - | CPT1B | -
Production of Sebacoylcarnitine (reversible) (No2) | 0.0057438 prot_Q92523 [extracellular] + pmet_C10DCc_REV [cytosol] => L-carnitine [cytosol] + Sebacoyl Coenzyme A [cytosol] | several | - | CPT1B | -
Production of Sebacoylcarnitine (No2) | 0.0057438 prot_Q92523 [extracellular] + pmet_C10DCc [cytosol] => CoA [cytosol] + Sebacoyl Carnitine [cytosol] | several | - | CPT1B | -
Production of Decanoylcarnitine (reversible) (No2) | 0.0057438 prot_Q92523 [extracellular] + pmet_C100CPT1_REV [cytosol] => decanoyl-CoA [cytosol] + L-carnitine [cytosol] | several | - | CPT1B | -
Production of Decanoylcarnitine (No2) | 0.0057438 prot_Q92523 [extracellular] + pmet_C100CPT1 [cytosol] => CoA [cytosol] + Decanoyl Carnitine [cytosol] | several | - | CPT1B | -
Carnitine Fatty-Acyl Transferase (reversible) (No2) | 0.0057438 prot_Q92523 [extracellular] + pmet_RTOTALCRNCPT1_REV [cytosol] => L-carnitine [cytosol] + R Total Coenzyme A [cytosol] | several | - | CPT1B | -
Carnitine Fatty-Acyl Transferase (No2) | 0.0057438 prot_Q92523 [extracellular] + pmet_RTOTALCRNCPT1 [cytosol] => CoA [cytosol] + R Total Carnitine [cytosol] | several | - | CPT1B | -
Carnitine Fatty-Acyl Transferase (reversible) (No2) | 0.0057438 prot_Q92523 [extracellular] + pmet_RTOTAL3CRNCPT1_REV [cytosol] => L-carnitine [cytosol] + R Total 3 Coenzyme A [cytosol] | several | - | CPT1B | -
Carnitine Fatty-Acyl Transferase (No2) | 0.0057438 prot_Q92523 [extracellular] + pmet_RTOTAL3CRNCPT1 [cytosol] => CoA [cytosol] + R Total 3 Carnitine [cytosol] | several | - | CPT1B | -
Carnitine Fatty-Acyl Transferase (reversible) (No2) | 0.0057438 prot_Q92523 [extracellular] + pmet_RTOTAL2CRNCPT1_REV [cytosol] => L-carnitine [cytosol] + R Total 2 Coenzyme A [cytosol] | several | - | CPT1B | -
Carnitine Fatty-Acyl Transferase (No2) | 0.0057438 prot_Q92523 [extracellular] + pmet_RTOTAL2CRNCPT1 [cytosol] => CoA [cytosol] + R Total 2 Carnitine [cytosol] | several | - | CPT1B | -
Carnitine O-Palmitoyltransferase (reversible) (No2) | 0.0057438 prot_Q92523 [extracellular] + pmet_LNLNCACPT1_REV [cytosol] => L-carnitine [cytosol] + linolenoyl-CoA [cytosol] | several | - | CPT1B | -
Carnitine O-Palmitoyltransferase (No2) | 0.0057438 prot_Q92523 [extracellular] + pmet_LNLNCACPT1 [cytosol] => CoA [cytosol] + Alpha-Linolenyl Carnitine [cytosol] | several | - | CPT1B | -
Carnitine O-Palmitoyltransferase (reversible) (No2) | 0.0057438 prot_Q92523 [extracellular] + pmet_ELAIDCPT1_REV [cytosol] => (2E)-octadecenoyl-CoA [cytosol] + L-carnitine [cytosol] | several | - | CPT1B | -
Carnitine O-Palmitoyltransferase (No2) | 0.0057438 prot_Q92523 [extracellular] + pmet_ELAIDCPT1 [cytosol] => (9E)-octadecenoylcarnitine [cytosol] + CoA [cytosol] | several | - | CPT1B | -
Transport of Octadecenoyl Coenzyme A into Mitochondrial Matrix (reversible) (No2) | 0.0057438 prot_Q92523 [extracellular] + pmet_C181CPT1_REV [cytosol] => L-carnitine [cytosol] + oleoyl-CoA [cytosol] | several | - | CPT1B | -
Transport of Octadecenoyl Coenzyme A into Mitochondrial Matrix (No2) | 0.0057438 prot_Q92523 [extracellular] + pmet_C181CPT1 [cytosol] => CoA [cytosol] + octadecenoylcarnitine(5) [cytosol] | several | - | CPT1B | -
Carnitine O-Palmitoyltransferase (reversible) (No2) | 0.0057438 prot_Q92523 [extracellular] + pmet_C161CPT12_REV [cytosol] => L-carnitine [cytosol] + (2E)-hexadecenoyl-CoA [cytosol] | several | - | CPT1B | -
Carnitine O-Palmitoyltransferase (No2) | 0.0057438 prot_Q92523 [extracellular] + pmet_C161CPT12 [cytosol] => CoA [cytosol] + hexadecenoylcarnitine(9) [cytosol] | several | - | CPT1B | -
Production of Isovalerylcarnitine (reversible) (No2) | 0.0057438 prot_Q92523 [extracellular] + pmet_C50CPT1_REV [cytosol] => L-carnitine [cytosol] + isovaleryl-CoA [cytosol] | several | - | CPT1B | -
Production of Isovalerylcarnitine (No2) | 0.0057438 prot_Q92523 [extracellular] + pmet_C50CPT1 [cytosol] => CoA [cytosol] + Isovaleryl Carnitine [cytosol] | several | - | CPT1B | -
Aldehyde Dehydrogenase (Pristanal, NAD) (No1) | H2O [cytosol] + NAD+ [cytosol] + 2(S)-pristanal [cytosol] + 7.9365e-05 prot_P51648 [extracellular] => 2 H+ [cytosol] + NADH [cytosol] + pristanic acid [cytosol] | several | - | ALDH3A2 | -
Fatty-Acid- Coenzyme A Ligase (No1) | ATP [cytosol] + CoA [cytosol] + pristanic acid [cytosol] + 0.0095785 prot_O14975 [extracellular] => AMP [cytosol] + PPi [cytosol] + Pristanoyl Coenzyme A [cytosol] | several | - | SLC27A2 | -
Beta Oxidation of Long Chain Fatty Acid (Odd Chain) (No1) | 7 CoA [mitochondria] + 7 FAD [mitochondria] + 7 H2O [mitochondria] + heptadecanoyl-CoA [mitochondria] + 7 NAD+ [mitochondria] + 1.4468e-05 prot_P11310 [extracellular] => 7 acetyl-CoA [mitochondria] + 7 FADH2 [mitochondria] + 7 H+ [mitochondria] + 7 NADH [mitochondria] + propanoyl-CoA [mitochondria] | several | - | ACADM | -
Beta Oxidation of Fatty Acid (arm) | 5 CoA + 3 FAD + 5 H2O + linoleoyl-CoA + 5 NAD+ => pmet_FAOXC182806m | mitochondria | - | ACADM or ACADS | -
Beta Oxidation of Fatty Acid (No1) | 1.4468e-05 prot_P11310 [extracellular] + pmet_FAOXC182806m [mitochondria] => 5 acetyl-CoA [mitochondria] + 3 FADH2 [mitochondria] + 5 H+ [mitochondria] + 5 NADH [mitochondria] + octanoyl-CoA [mitochondria] | several | - | ACADM | -
Beta Oxidation of Fatty Acid (No2) | 6.825e-06 prot_P16219 [extracellular] + pmet_FAOXC182806m [mitochondria] => 5 acetyl-CoA [mitochondria] + 3 FADH2 [mitochondria] + 5 H+ [mitochondria] + 5 NADH [mitochondria] + octanoyl-CoA [mitochondria] | several | - | ACADS | -
Beta Oxidation of Fatty Acid (arm) | (6Z,9Z)-octadecadienoyl-CoA + 5 CoA + 3 FAD + 5 H2O + 5 NAD+ => pmet_FAOXC18280m | mitochondria | - | ACADM or ACADS | -
Beta Oxidation of Fatty Acid (No1) | 1.4468e-05 prot_P11310 [extracellular] + pmet_FAOXC18280m [mitochondria] => 5 acetyl-CoA [mitochondria] + 3 FADH2 [mitochondria] + 5 H+ [mitochondria] + 5 NADH [mitochondria] + octanoyl-CoA [mitochondria] | several | - | ACADM | -
Beta Oxidation of Fatty Acid (No2) | 6.825e-06 prot_P16219 [extracellular] + pmet_FAOXC18280m [mitochondria] => 5 acetyl-CoA [mitochondria] + 3 FADH2 [mitochondria] + 5 H+ [mitochondria] + 5 NADH [mitochondria] + octanoyl-CoA [mitochondria] | several | - | ACADS | -
Beta Oxidation of Long Chain Fatty Acid (arm) | CoA + eicosanoyl-CoA + FAD + H2O + NAD+ => pmet_FAOXC200180m | mitochondria | - | ACADM or ACADS | -
Beta Oxidation of Long Chain Fatty Acid (No1) | 1.4468e-05 prot_P11310 [extracellular] + pmet_FAOXC200180m [mitochondria] => acetyl-CoA [mitochondria] + FADH2 [mitochondria] + H+ [mitochondria] + NADH [mitochondria] + stearoyl-CoA [mitochondria] | several | - | ACADM | -
Beta Oxidation of Long Chain Fatty Acid (arm) | CoA + FAD + H2O + NAD+ + stearoyl-CoA => pmet_FAOXC180 | mitochondria | - | ACADM or ACADS | -
Beta Oxidation of Long Chain Fatty Acid (No1) | 1.4468e-05 prot_P11310 [extracellular] + pmet_FAOXC180 [mitochondria] => acetyl-CoA [mitochondria] + FADH2 [mitochondria] + H+ [mitochondria] + NADH [mitochondria] + palmitoyl-CoA [mitochondria] | several | - | ACADM | -
Beta Oxidation of Long Chain Fatty Acid (No2) | 6.825e-06 prot_P16219 [extracellular] + pmet_FAOXC180 [mitochondria] => acetyl-CoA [mitochondria] + FADH2 [mitochondria] + H+ [mitochondria] + NADH [mitochondria] + palmitoyl-CoA [mitochondria] | several | - | ACADS | -
Fatty Acid Beta Oxidation (C18->C18Oh), Mitochondrial (No1) | FAD [mitochondria] + H2O [mitochondria] + stearoyl-CoA [mitochondria] + 2.3837e-06 prot_P49748 [extracellular] + 2.3837e-06 prot_P40939 [extracellular] => FADH2 [mitochondria] + (S)-3-Hydroxyoctadecanoyl Coenzyme A [mitochondria] | several | - | ACADVL and HADHA | -
Beta Oxidation of Long Chain Fatty Acid (No2) | 6.825e-06 prot_P16219 [extracellular] + pmet_FAOXC200180m [mitochondria] => acetyl-CoA [mitochondria] + FADH2 [mitochondria] + H+ [mitochondria] + NADH [mitochondria] + stearoyl-CoA [mitochondria] | several | - | ACADS | -
Beta Oxidation of Fatty Acid (arm) | CoA + dihomo-gamma-linolenoyl-CoA + FAD + H2O + NAD+ => pmet_FAOXC2031836m | mitochondria | - | ACADM or ACADS | -
Beta Oxidation of Fatty Acid (No1) | 1.4468e-05 prot_P11310 [extracellular] + pmet_FAOXC2031836m [mitochondria] => acetyl-CoA [mitochondria] + FADH2 [mitochondria] + gamma-linolenoyl-CoA [mitochondria] + H+ [mitochondria] + NADH [mitochondria] | several | - | ACADM | -
Beta Oxidation of Fatty Acid (arm) | 5 CoA + gamma-linolenoyl-CoA + 5 H2O + 5 NAD+ + 2 O2 => pmet_FAOXC183806m | mitochondria | - | ACADM or ACADS | -
Beta Oxidation of Fatty Acid (No1) | 1.4468e-05 prot_P11310 [extracellular] + pmet_FAOXC183806m [mitochondria] => 5 acetyl-CoA [mitochondria] + 5 H+ [mitochondria] + 2 H2O2 [mitochondria] + 5 NADH [mitochondria] + octanoyl-CoA [mitochondria] | several | - | ACADM | -
Beta Oxidation of Fatty Acid (No2) | 6.825e-06 prot_P16219 [extracellular] + pmet_FAOXC183806m [mitochondria] => 5 acetyl-CoA [mitochondria] + 5 H+ [mitochondria] + 2 H2O2 [mitochondria] + 5 NADH [mitochondria] + octanoyl-CoA [mitochondria] | several | - | ACADS | -
Fatty Acid Beta Oxidation (C18:3->C16:3), Mitochondrial (No1) | CoA [mitochondria] + FAD [mitochondria] + gamma-linolenoyl-CoA [mitochondria] + H2O [mitochondria] + NAD+ [mitochondria] + 6.825e-06 prot_P49748 [extracellular] + 6.825e-06 prot_P40939 [extracellular] + 6.825e-06 prot_P55084 [extracellular] => acetyl-CoA [mitochondria] + FADH2 [mitochondria] + H+ [mitochondria] + NADH [mitochondria] + 4,7,10-Hexadecatrienoyl Coenzyme A [mitochondria] | several | - | ACADVL and HADHA and HADHB | -
Fatty Acid Beta Oxidation (C16:3->C16:4), Mitochondrial (No1) | FAD [mitochondria] + 4,7,10-Hexadecatrienoyl Coenzyme A [mitochondria] + 6.825e-06 prot_P49748 [extracellular] => FADH2 [mitochondria] + 2,4,7,10-Hexadecatetraenoyl Coenzyme A [mitochondria] | several | - | ACADVL | -
Fatty Acid Beta Oxidation (C16:4->C16:3), Mitochondrial (No1) | H+ [mitochondria] + NADPH [mitochondria] + 2,4,7,10-Hexadecatetraenoyl Coenzyme A [mitochondria] + 2.924e-05 prot_Q16698 [extracellular] => NADP+ [mitochondria] + 3,7,10-Hexadecatrienoyl Coenzyme A [mitochondria] | several | - | DECR1 | -
Isomerization (C16:3), Mitochondrial (No1) | 3,7,10-Hexadecatrienoyl Coenzyme A [mitochondria] + 1.0175e-05 prot_P42126 [extracellular] => 2,7,10-Hexadecatrienoyl Coenzyme A [mitochondria] | several | - | ECI1 | -
Fatty Acid Beta Oxidation (C16:3->C14:2), Mitochondrial (No1) | CoA [mitochondria] + H2O [mitochondria] + NAD+ [mitochondria] + 2,7,10-Hexadecatrienoyl Coenzyme A [mitochondria] + 1.8769e-05 prot_P40939 [extracellular] + 1.8769e-05 prot_P55084 [extracellular] => acetyl-CoA [mitochondria] + H+ [mitochondria] + NADH [mitochondria] + 5,8-Tetradecadienoyl Coenzyme A [mitochondria] | several | - | HADHA and HADHB | -
Fatty Acid Beta Oxidation (C14:2->C12:2), Mitochondrial (No1) | CoA [mitochondria] + FAD [mitochondria] + H2O [mitochondria] + NAD+ [mitochondria] + 5,8-Tetradecadienoyl Coenzyme A [mitochondria] + 6.825e-06 prot_P49748 [extracellular] + 6.825e-06 prot_P40939 [extracellular] + 6.825e-06 prot_P55084 [extracellular] => acetyl-CoA [mitochondria] + FADH2 [mitochondria] + H+ [mitochondria] + NADH [mitochondria] + 3,6-Dodecadienoyl Coenzyme A [mitochondria] | several | - | ACADVL and HADHA and HADHB | -
Isomerization (C12:2), Mitochondrial (No1) | 3,6-Dodecadienoyl Coenzyme A [mitochondria] + 1.0175e-05 prot_P42126 [extracellular] => 2,6-Dodecadienoyl Coenzyme A [mitochondria] | several | - | ECI1 | -
Fatty Acid Beta Oxidation (C12:2->C10:1), Mitochondrial (No1) | CoA [mitochondria] + H2O [mitochondria] + NAD+ [mitochondria] + 2,6-Dodecadienoyl Coenzyme A [mitochondria] + 1.5288e-07 prot_P30084 [extracellular] + 1.5288e-07 prot_Q16836 [extracellular] + 1.5288e-07 prot_P42765 [extracellular] => 4-cis-decenoyl-CoA [mitochondria] + acetyl-CoA [mitochondria] + H+ [mitochondria] + NADH [mitochondria] | several | - | ECHS1 and HADH and ACAA2 | -
Acyl Coenzyme A Oxidase (No1) | 4-cis-decenoyl-CoA [mitochondria] + O2 [mitochondria] + 12.8601 prot_Q15067 [extracellular] => 2-trans-4-cis-decadienoyl-CoA [mitochondria] + H2O2 [mitochondria] | several | - | ACOX1 | -
Reduction (C10:2->C10:1), Mitochondrial (No1) | 2-trans-4-cis-decadienoyl-CoA [mitochondria] + H+ [mitochondria] + NADPH [mitochondria] + 2.924e-05 prot_Q16698 [extracellular] => NADP+ [mitochondria] + trans-3-decenoyl-CoA [mitochondria] | several | - | DECR1 | -
Beta Oxidation of Fatty Acid (No2) | 6.825e-06 prot_P16219 [extracellular] + pmet_FAOXC2031836m [mitochondria] => acetyl-CoA [mitochondria] + FADH2 [mitochondria] + gamma-linolenoyl-CoA [mitochondria] + H+ [mitochondria] + NADH [mitochondria] | several | - | ACADS | -
Beta Oxidation Fatty Acid (arm) | (8Z,11Z,14Z,17Z)-eicosatetraenoyl-CoA + CoA + FAD + H2O + NAD+ => pmet_FAOXC204184m | mitochondria | - | ACADM or ACADS | -
Beta Oxidation Fatty Acid (No1) | 1.4468e-05 prot_P11310 [extracellular] + pmet_FAOXC204184m [mitochondria] => (6Z,9Z,12Z,15Z)-octadecatetraenoyl-CoA [mitochondria] + acetyl-CoA [mitochondria] + FADH2 [mitochondria] + H+ [mitochondria] + NADH [mitochondria] | several | - | ACADM | -
Beta Oxidation of Fatty Acid (arm) | (6Z,9Z,12Z,15Z)-octadecatetraenoyl-CoA + 5 CoA + FAD + 5 H2O + 5 NAD+ => pmet_FAOXC18480m | mitochondria | - | ACADM or ACADS | -
Beta Oxidation of Fatty Acid (No1) | 1.4468e-05 prot_P11310 [extracellular] + pmet_FAOXC18480m [mitochondria] => 5 acetyl-CoA [mitochondria] + FADH2 [mitochondria] + 5 H+ [mitochondria] + 5 NADH [mitochondria] + octanoyl-CoA [mitochondria] | several | - | ACADM | -
Beta Oxidation of Fatty Acid (No2) | 6.825e-06 prot_P16219 [extracellular] + pmet_FAOXC18480m [mitochondria] => 5 acetyl-CoA [mitochondria] + FADH2 [mitochondria] + 5 H+ [mitochondria] + 5 NADH [mitochondria] + octanoyl-CoA [mitochondria] | several | - | ACADS | -
Fatty Acid Beta Oxidation (C18:4->C16:4), Mitochondrial (No1) | (6Z,9Z,12Z,15Z)-octadecatetraenoyl-CoA [mitochondria] + CoA [mitochondria] + FAD [mitochondria] + H2O [mitochondria] + NAD+ [mitochondria] + 6.825e-06 prot_P49748 [extracellular] + 6.825e-06 prot_P40939 [extracellular] + 6.825e-06 prot_P55084 [extracellular] => acetyl-CoA [mitochondria] + FADH2 [mitochondria] + H+ [mitochondria] + NADH [mitochondria] + 4,7,10,13-Hexadecatetraenoyl Coenzyme A [mitochondria] | several | - | ACADVL and HADHA and HADHB | -
Fatty Acid Beta Oxidation (C16:4->C16:5), Mitochondrial (No1) | FAD [mitochondria] + 4,7,10,13-Hexadecatetraenoyl Coenzyme A [mitochondria] + 6.825e-06 prot_P49748 [extracellular] => FADH2 [mitochondria] + 2,4,7,10,13-Hexadecapentaenoyl Coenzyme A [mitochondria] | several | - | ACADVL | -
Fatty Acid Beta Oxidation (C16:5->C16:4), Mitochondrial (No1) | H+ [mitochondria] + NADPH [mitochondria] + 2,4,7,10,13-Hexadecapentaenoyl Coenzyme A [mitochondria] + 2.924e-05 prot_Q16698 [extracellular] => NADP+ [mitochondria] + 3,7,10,13-Hexadecatetraenoyl Coenzyme A [mitochondria] | several | - | DECR1 | -
Isomerization (C16:4), Mitochondrial (No1) | 3,7,10,13-Hexadecatetraenoyl Coenzyme A [mitochondria] + 1.0175e-05 prot_P42126 [extracellular] => 2,7,10,13-Hexadecatetraenoyl Coenzyme A [mitochondria] | several | - | ECI1 | -
Fatty Acid Beta Oxidation (C16:4->C14:3), Mitochondrial (No1) | CoA [mitochondria] + H2O [mitochondria] + NAD+ [mitochondria] + 2,7,10,13-Hexadecatetraenoyl Coenzyme A [mitochondria] + 1.8769e-05 prot_P40939 [extracellular] + 1.8769e-05 prot_P55084 [extracellular] => acetyl-CoA [mitochondria] + H+ [mitochondria] + NADH [mitochondria] + 5,8,11-Tetradecatrienoyl Coenzyme A [mitochondria] | several | - | HADHA and HADHB | -
Beta Oxidation Fatty Acid (No2) | 6.825e-06 prot_P16219 [extracellular] + pmet_FAOXC204184m [mitochondria] => (6Z,9Z,12Z,15Z)-octadecatetraenoyl-CoA [mitochondria] + acetyl-CoA [mitochondria] + FADH2 [mitochondria] + H+ [mitochondria] + NADH [mitochondria] | several | - | ACADS | -
Beta Oxidation of Long Chain Fatty Acid (arm) | (7Z,10Z,13Z,16Z)-docosatetraenoyl-CoA + CoA + FAD + H2O + NAD+ => pmet_FAOXC2242046m | mitochondria | - | ACADM or ACADS | -
Beta Oxidation of Long Chain Fatty Acid (No1) | 1.4468e-05 prot_P11310 [extracellular] + pmet_FAOXC2242046m [mitochondria] => acetyl-CoA [mitochondria] + arachidonyl-CoA [mitochondria] + FADH2 [mitochondria] + H+ [mitochondria] + NADH [mitochondria] | several | - | ACADM | -
Beta Oxidation of Long Chain Fatty Acid (arm) | arachidonyl-CoA + 9 CoA + 5 FAD + 9 H2O + 9 NAD+ => pmet_FAOXC204 | mitochondria | - | ACADM or ACADS | -
Beta Oxidation of Long Chain Fatty Acid (No1) | 1.4468e-05 prot_P11310 [extracellular] + pmet_FAOXC204 [mitochondria] => 10 acetyl-CoA [mitochondria] + 5 FADH2 [mitochondria] + 9 H+ [mitochondria] + 9 NADH [mitochondria] | several | - | ACADM | -
Beta Oxidation of Long Chain Fatty Acid (No2) | 6.825e-06 prot_P16219 [extracellular] + pmet_FAOXC204 [mitochondria] => 10 acetyl-CoA [mitochondria] + 5 FADH2 [mitochondria] + 9 H+ [mitochondria] + 9 NADH [mitochondria] | several | - | ACADS | -
Beta Oxidation of Long Chain Fatty Acid (No2) | 6.825e-06 prot_P16219 [extracellular] + pmet_FAOXC2242046m [mitochondria] => acetyl-CoA [mitochondria] + arachidonyl-CoA [mitochondria] + FADH2 [mitochondria] + H+ [mitochondria] + NADH [mitochondria] | several | - | ACADS | -
Beta Oxidation of Long Chain Fatty Acid (arm) | (4Z,7Z,10Z,13Z,16Z)-docosapentaenoyl-CoA + CoA + H2O + NAD+ + O2 => pmet_FAOXC2252053m | mitochondria | - | ACADM or ACADS | -
Beta Oxidation of Long Chain Fatty Acid (No1) | 1.4468e-05 prot_P11310 [extracellular] + pmet_FAOXC2252053m [mitochondria] => (5Z,8Z,11Z,14Z,17Z)-eicosapentaenoyl-CoA [mitochondria] + acetyl-CoA [mitochondria] + H+ [mitochondria] + H2O2 [mitochondria] + NADH [mitochondria] | several | - | ACADM | -
Beta Oxidation of Fatty Acid (arm) | (5Z,8Z,11Z,14Z,17Z)-eicosapentaenoyl-CoA + CoA + H2O + NAD+ => pmet_FAOXC2051843m | mitochondria | - | ACADM or ACADS | -
Beta Oxidation of Fatty Acid (No1) | 1.4468e-05 prot_P11310 [extracellular] + pmet_FAOXC2051843m [mitochondria] => (6Z,9Z,12Z,15Z)-octadecatetraenoyl-CoA [mitochondria] + acetyl-CoA [mitochondria] + H+ [mitochondria] + NADH [mitochondria] | several | - | ACADM | -
Beta Oxidation of Fatty Acid (No2) | 6.825e-06 prot_P16219 [extracellular] + pmet_FAOXC2051843m [mitochondria] => (6Z,9Z,12Z,15Z)-octadecatetraenoyl-CoA [mitochondria] + acetyl-CoA [mitochondria] + H+ [mitochondria] + NADH [mitochondria] | several | - | ACADS | -
Beta Oxidation of Long Chain Fatty Acid (No2) | 6.825e-06 prot_P16219 [extracellular] + pmet_FAOXC2252053m [mitochondria] => (5Z,8Z,11Z,14Z,17Z)-eicosapentaenoyl-CoA [mitochondria] + acetyl-CoA [mitochondria] + H+ [mitochondria] + H2O2 [mitochondria] + NADH [mitochondria] | several | - | ACADS | -
Beta Oxidation of Long Chain Fatty Acid (arm) | (4Z,7Z,10Z,13Z,16Z,19Z)-docosahexaenoyl-CoA + CoA + H2O + NAD+ => pmet_FAOXC226205m | mitochondria | - | ACADM or ACADS | -
Beta Oxidation of Long Chain Fatty Acid (No1) | 1.4468e-05 prot_P11310 [extracellular] + pmet_FAOXC226205m [mitochondria] => (5Z,8Z,11Z,14Z,17Z)-eicosapentaenoyl-CoA [mitochondria] + acetyl-CoA [mitochondria] + H+ [mitochondria] + NADH [mitochondria] | several | - | ACADM | -
Beta Oxidation of Long Chain Fatty Acid (No2) | 6.825e-06 prot_P16219 [extracellular] + pmet_FAOXC226205m [mitochondria] => (5Z,8Z,11Z,14Z,17Z)-eicosapentaenoyl-CoA [mitochondria] + acetyl-CoA [mitochondria] + H+ [mitochondria] + NADH [mitochondria] | several | - | ACADS | -
Beta Oxidation of Long Chain Fatty Acid (arm) | (15Z)-tetracosenoyl-CoA + 3 CoA + 3 H2O + 3 NAD+ + 3 O2 => pmet_FAOXC241181x | peroxisome | - | (ACAA1 and HSD17B4 and ACOX1) or (ACAA1 and EHHADH and ACOX1) | -
Beta Oxidation of Long Chain Fatty Acid (No1) | 1.4172e-06 prot_Q15067 [extracellular] + 1.4172e-06 prot_P09110 [extracellular] + 1.4172e-06 prot_P51659 [extracellular] + pmet_FAOXC241181x [peroxisome] => 3 acetyl-CoA [peroxisome] + 3 H+ [peroxisome] + 3 H2O2 [peroxisome] + 3 NADH [peroxisome] + oleoyl-CoA [peroxisome] | several | - | ACAA1 and HSD17B4 and ACOX1 | -
Beta Oxidation of Long Chain Fatty Acid (No2) | 4.5863e-07 prot_Q08426 [extracellular] + 4.5863e-07 prot_Q15067 [extracellular] + 4.5863e-07 prot_P09110 [extracellular] + pmet_FAOXC241181x [peroxisome] => 3 acetyl-CoA [peroxisome] + 3 H+ [peroxisome] + 3 H2O2 [peroxisome] + 3 NADH [peroxisome] + oleoyl-CoA [peroxisome] | several | - | ACAA1 and EHHADH and ACOX1 | -
Beta Oxidation of Long Chain Fatty Acid (arm) | (9Z,12Z,15Z,18Z)-tetracosatetraenoyl-CoA + CoA + H2O + NAD+ + O2 => pmet_FAOXC2442246x | peroxisome | - | (ACAA1 and HSD17B4 and ACOX1) or (ACAA1 and EHHADH and ACOX1) | -
Beta Oxidation of Long Chain Fatty Acid (No1) | 1.4172e-06 prot_Q15067 [extracellular] + 1.4172e-06 prot_P09110 [extracellular] + 1.4172e-06 prot_P51659 [extracellular] + pmet_FAOXC2442246x [peroxisome] => acetyl-CoA [peroxisome] + H+ [peroxisome] + H2O2 [peroxisome] + NADH [peroxisome] + (7Z,10Z,13Z,16Z)-docosatetraenoyl-CoA [peroxisome] | several | - | ACAA1 and HSD17B4 and ACOX1 | -
Beta Oxidation of Long Chain Fatty Acid (No2) | 1.5288e-07 prot_Q08426 [extracellular] + 1.5288e-07 prot_Q15067 [extracellular] + 1.5288e-07 prot_P09110 [extracellular] + pmet_FAOXC2442246x [peroxisome] => acetyl-CoA [peroxisome] + H+ [peroxisome] + H2O2 [peroxisome] + NADH [peroxisome] + (7Z,10Z,13Z,16Z)-docosatetraenoyl-CoA [peroxisome] | several | - | ACAA1 and EHHADH and ACOX1 | -
Beta Oxidation of Long Chain Fatty Acid (arm) | (9Z,12Z,15Z,18Z,21Z)-tetracosapentaenoyl-CoA + CoA + H2O + NAD+ + O2 => pmet_FAOXC2452253x | peroxisome | - | (ACAA1 and HSD17B4 and ACOX1) or (ACAA1 and EHHADH and ACOX1) | -
Beta Oxidation of Long Chain Fatty Acid (No1) | 1.4172e-06 prot_Q15067 [extracellular] + 1.4172e-06 prot_P09110 [extracellular] + 1.4172e-06 prot_P51659 [extracellular] + pmet_FAOXC2452253x [peroxisome] => acetyl-CoA [peroxisome] + H+ [peroxisome] + H2O2 [peroxisome] + NADH [peroxisome] + (7Z,10Z,13Z,16Z,19Z)-docosapentaenoyl-CoA [peroxisome] | several | - | ACAA1 and HSD17B4 and ACOX1 | -
Beta Oxidation of Long Chain Fatty Acid (No2) | 1.5288e-07 prot_Q08426 [extracellular] + 1.5288e-07 prot_Q15067 [extracellular] + 1.5288e-07 prot_P09110 [extracellular] + pmet_FAOXC2452253x [peroxisome] => acetyl-CoA [peroxisome] + H+ [peroxisome] + H2O2 [peroxisome] + NADH [peroxisome] + (7Z,10Z,13Z,16Z,19Z)-docosapentaenoyl-CoA [peroxisome] | several | - | ACAA1 and EHHADH and ACOX1 | -